One subsystem of OptFlux repository model iIT341, a genome-scale metabolic model of Helicobacter pylori 26695: 5 reactions and 5 genes.

1. phosphoglycerate dehydrogenase, EC 1.1.1.95
   3-Phospho-D-glycerate + Nicotinamide adenine dinucleotide → 3-Phosphohydroxypyruvate + H+ + Nicotinamide adenine dinucleotide - reduced  (cytosol)
   Genes: HP0096 and HP0397

2. phosphoserine transaminase, EC 2.6.1.52
   3-Phosphohydroxypyruvate + L-Glutamate → 2-Oxoglutarate + O-Phospho-L-serine  (cytosol)
   Genes: HP0736

3. phosphoserine phosphatase (L-serine), EC 3.1.3.3
   H2O + O-Phospho-L-serine → Phosphate + L-Serine  (cytosol)
   Genes: HP0652

4. glycine hydroxymethyltransferase, reversible, EC 2.1.2.1
   L-Serine + 5,6,7,8-Tetrahydrofolate ⇌ Glycine + H2O + 5,10-Methylenetetrahydrofolate  (cytosol)
   Genes: HP0183

5. phosphoserine phosphatase (D-serine), EC 3.1.3.3
   H2O + D-O-Phosphoserine → Phosphate + D-Serine  (cytosol)
   Genes: HP0652

Subsystem: Ser, Gly Biosynthesis